Cell wall biosynthesis in Veillonella sp oral taxon 158 str F0412
Subsystem of AGORA2 Veillonella sp oral taxon 158 str F0412, a genome-scale metabolic model of Veillonella sp oral taxon 158 str F0412, version 2.01. It holds 28 reactions and 15 genes.

1. glucosamine-1-phosphate N-acetyltransferase (G1PACT), EC 2.3.1.157
   Acetyl-CoA + D-Glucosamine 1-phosphate => N-Acetyl-D-glucosamine 1-phosphate + CoA + H+  (cytosol)
   Genes: Veillonella_sp_oral_taxon_158_str_F0412__.RAST.CDS.1365 and Veillonella_sp_oral_taxon_158_str_F0412__.RAST.CDS.1365

2. Hexadecanoyl(palmitoyl)-glycerol-3-phosphate O-acyltransferase (HDG3PACT)
   Glycerol 3-phosphate + fa6coa,Iso-C16:0 CoA Isohexadecanoyl-CoA <=> 1-hexadecanoyl-sn-glycerol 3-phosphate + CoA  (cytosol)
   Genes: Veillonella_sp_oral_taxon_158_str_F0412__.RAST.CDS.1948 and Veillonella_sp_oral_taxon_158_str_F0412__.RAST.CDS.1291

3. phosphoglucosamine mutase (PGAMT), EC 5.4.2.10
   D-Glucosamine 1-phosphate <=> D-Glucosamine 6-phosphate  (cytosol)
   Genes: Veillonella_sp_oral_taxon_158_str_F0412__.RAST.CDS.724

4. Stearoyl-glycerol-3-phosphate O-acyltransferase (SGAT)
   Glycerol 3-phosphate + Stearoyl-CoA (n-C18:0CoA) => 1-octadecanoyl-sn-glycerol 3-phosphate + CoA  (cytosol)
   Genes: Veillonella_sp_oral_taxon_158_str_F0412__.RAST.CDS.1948 and Veillonella_sp_oral_taxon_158_str_F0412__.RAST.CDS.1291

5. Tetradecanoyl-CoA(myristoyl)-glycerol-3-phosphate O-acyltransferase (TDG3PACT)
   Glycerol 3-phosphate + Tetradecanoyl-CoA (n-C14:0CoA) <=> 1-tetradecanoyl-sn-glycerol 3-phosphate + CoA  (cytosol)
   Genes: Veillonella_sp_oral_taxon_158_str_F0412__.RAST.CDS.1948 and Veillonella_sp_oral_taxon_158_str_F0412__.RAST.CDS.1291

6. DTDP-4-Dehydrorhamnose 3, 5-Epimerase (TDPDRE), EC 5.1.3.13
   dTDP-4-dehydro-6-deoxy-alpha-D-glucose(2-) => dTDP-4-dehydro-6-deoxy-L-mannose(2-)  (cytosol)

7. myristoyl-lipoteichoic acid synthesis (n=24), linked, N-acetylglucosamine substituted (TECA5S140), EC 2.7.8.-
   Myristoyllipoteichoic acid (n=24), linked, unsubstituted + 24 UDP-N-acetyl-alpha-D-glucosamine(2-) <=> 24 H+ + Myristoyllipoteichoic acid (n=24), linked, N-acetyl-D-glucosamine + 24 UDP  (cytosol)
   Genes: Veillonella_sp_oral_taxon_158_str_F0412__.RAST.CDS.225

8. palmitoyl-lipoteichoic acid synthesis (n=24), linked, N-acetylglucosamine substituted (TECA5S160), EC 2.7.8.-
   Palmitoyllipoteichoic acid (n=24), linked, unsubstituted + 24 UDP-N-acetyl-alpha-D-glucosamine(2-) <=> 24 H+ + Palmitoyllipoteichoic acid (n=24), linked, N-acetyl-D-glucosamine + 24 UDP  (cytosol)
   Genes: Veillonella_sp_oral_taxon_158_str_F0412__.RAST.CDS.225

9. stearoyl-lipoteichoic acid synthesis (n=24), linked, N-acetylglucosamine substituted (TECA5S180), EC 2.7.8.-
   Stearoyllipoteichoic acid (n=24), linked, unsubstituted + 24 UDP-N-acetyl-alpha-D-glucosamine(2-) <=> 24 H+ + Stearoyllipoteichoic acid (n=24), linked, N-acetyl-D-glucosamine + 24 UDP  (cytosol)
   Genes: Veillonella_sp_oral_taxon_158_str_F0412__.RAST.CDS.225

10. anteisopentadecanoyl-lipoteichoic acid synthesis (n=24), linked, N-acetylglucosamine substituted (TECA5SAI15), EC 2.7.8.-
   Anteisopentadecanoyllipoteichoic acid (n=24), linked, unsubstituted + 24 UDP-N-acetyl-alpha-D-glucosamine(2-) <=> Anteisopentadecanoyllipoteichoic acid (n=24), linked, N-acetyl-D-glucosamine + 24 H+ + 24 UDP  (cytosol)
   Genes: Veillonella_sp_oral_taxon_158_str_F0412__.RAST.CDS.225

11. anteisoheptadecanoyl-lipoteichoic acid synthesis (n=24), linked, N-acetylglucosamine substituted (TECA5SAI17), EC 2.7.8.-
   Anteisoheptadecanoyllipoteichoic acid (n=24), linked, unsubstituted + 24 UDP-N-acetyl-alpha-D-glucosamine(2-) <=> Anteisoheptadecanoyllipoteichoic acid (n=24), linked, N-acetyl-D-glucosamine + 24 H+ + 24 UDP  (cytosol)
   Genes: Veillonella_sp_oral_taxon_158_str_F0412__.RAST.CDS.225

12. isotetradecanoyl-lipoteichoic acid synthesis (n=24), linked, N-acetylglucosamine substituted (TECA5SI14), EC 2.7.8.-
   Isotetradecanoyllipoteichoic acid (n=24), linked, unsubstituted + 24 UDP-N-acetyl-alpha-D-glucosamine(2-) <=> 24 H+ + Isotetradecanoyllipoteichoic acid (n=24), linked, N-acetyl-D-glucosamine + 24 UDP  (cytosol)
   Genes: Veillonella_sp_oral_taxon_158_str_F0412__.RAST.CDS.225

13. isopentadecanoyl-lipoteichoic acid synthesis (n=24), linked, N-acetylglucosamine substituted (TECA5SI15), EC 2.7.8.-
   Isopentadecanoyllipoteichoic acid (n=24), linked, unsubstituted + 24 UDP-N-acetyl-alpha-D-glucosamine(2-) <=> 24 H+ + Isopentadecanoyllipoteichoic acid (n=24), linked, N-acetyl-D-glucosamine + 24 UDP  (cytosol)
   Genes: Veillonella_sp_oral_taxon_158_str_F0412__.RAST.CDS.225

14. isohexadecanoyl-lipoteichoic acid synthesis (n=24), linked, N-acetylglucosamine substituted (TECA5SI16), EC 2.7.8.-
   Isohexadecanoyllipoteichoic acid (n=24), linked, unsubstituted + 24 UDP-N-acetyl-alpha-D-glucosamine(2-) <=> 24 H+ + Isohexadecanoyllipoteichoic acid (n=24), linked, N-acetyl-D-glucosamine + 24 UDP  (cytosol)
   Genes: Veillonella_sp_oral_taxon_158_str_F0412__.RAST.CDS.225

15. isoheptadecanoyl-lipoteichoic acid synthesis (n=24), linked, N-acetylglucosamine substituted (TECA5SI17), EC 2.7.8.-
   Isoheptadecanoyllipoteichoic acid (n=24), linked, unsubstituted + 24 UDP-N-acetyl-alpha-D-glucosamine(2-) <=> 24 H+ + Isoheptadecanoyllipoteichoic acid (n=24), linked, N-acetyl-D-glucosamine + 24 UDP  (cytosol)
   Genes: Veillonella_sp_oral_taxon_158_str_F0412__.RAST.CDS.225

16. UDP-N-acetylenolpyruvoylglucosamine reductase (UAPGR), EC 1.1.1.158
   H+ + NADPH + UDP-N-acetyl-3-O-(1-carboxyvinyl)-D-glucosamine => NADP+ + UDP-N-acetylmuramate  (cytosol)
   Genes: Veillonella_sp_oral_taxon_158_str_F0412__.RAST.CDS.1667

17. UDP-N-acetylmuramoyl-L-alanine synthetase (UAMAS), EC 6.3.2.8
   L-alanine + ATP + UDP-N-acetylmuramate => ADP + H+ + phosphate + UDP-N-acetylmuramoyl-L-alanine  (cytosol)
   Genes: Veillonella_sp_oral_taxon_158_str_F0412__.RAST.CDS.1036

18. UDP-N-acetylmuramoyl-L-alanyl-D-glutamate synthetase (UAMAGS), EC 6.3.2.9
   ATP + D-Glutamate + UDP-N-acetylmuramoyl-L-alanine => ADP + H+ + phosphate + UDP-N-acetylmuramoyl-L-alanyl-D-glutamate  (cytosol)
   Genes: Veillonella_sp_oral_taxon_158_str_F0412__.RAST.CDS.1038

19. UDP-N-acetylmuramoyl-L-alanyl-D-glutamyl-meso-2,6-diaminopimelate synthetase (UAAGDS), EC 6.3.2.13
   meso-2,6-Diaminoheptanedioate + ATP + UDP-N-acetylmuramoyl-L-alanyl-D-glutamate => ADP + H+ + phosphate + UDP-N-acetylmuramoyl-L-alanyl-D-gamma-glutamyl-meso-2,6-diaminopimelate  (cytosol)
   Genes: Veillonella_sp_oral_taxon_158_str_F0412__.RAST.CDS.1041

20. UDP-N-acetylmuramoyl-L-alanyl-D-glutamyl-meso-2,6-diaminopimeloyl-D-alanyl-D-alanine synthetase (UGMDDS), EC 6.3.2.15
   D-Alanyl-D-alanine + ATP + UDP-N-acetylmuramoyl-L-alanyl-D-gamma-glutamyl-meso-2,6-diaminopimelate => ADP + H+ + phosphate + UDP-N-acetylmuramoyl-L-alanyl-D-glutamyl-meso-2,6-diaminopimeloyl-D-alanyl-D-alanine  (cytosol)

21. phospho-N-acetylmuramoyl-pentapeptide-transferase (meso-2,6-diaminopimelate) (PAPPT3), EC 2.7.8.13
   Undecaprenyl phosphate + UDP-N-acetylmuramoyl-L-alanyl-D-glutamyl-meso-2,6-diaminopimeloyl-D-alanyl-D-alanine => Undecaprenyl-diphospho-N-acetylmuramoyl-L-alanyl-D-glutamyl-meso-2,6-diaminopimeloyl-D-alanyl-D-alanine + UMP  (cytosol)
   Genes: Veillonella_sp_oral_taxon_158_str_F0412__.RAST.CDS.1039

22. UDP-N-acetylglucosamine-N-acetylmuramyl-(pentapeptide)pyrophosphoryl-undecaprenol N-acetylglucosamine transferase (UAGPT3), EC 2.4.1.227
   UDP-N-acetyl-alpha-D-glucosamine(2-) + Undecaprenyl-diphospho-N-acetylmuramoyl-L-alanyl-D-glutamyl-meso-2,6-diaminopimeloyl-D-alanyl-D-alanine => H+ + Undecaprenyl-diphospho-N-acetylmuramoyl-(N-acetylglucosamine)-L-ala-D-glu-meso-2,6-diaminopimeloyl-D-ala-D-ala + UDP  (cytosol)
   Genes: Veillonella_sp_oral_taxon_158_str_F0412__.RAST.CDS.1037

23. Peptidoglycan subunit synthesis (PEPGLY)
   Peptidoglycan polymer (n-1 subunits) + H+ + Undecaprenyl-diphospho-N-acetylmuramoyl-(N-acetylglucosamine)-L-ala-D-glu-meso-2,6-diaminopimeloyl-D-ala-D-ala => Peptidoglycan polymer (n subunits) + CO2 + Undecaprenyl diphosphate  (cytosol)
   Genes: Veillonella_sp_oral_taxon_158_str_F0412__.RAST.CDS.255 or Veillonella_sp_oral_taxon_158_str_F0412__.RAST.CDS.1109

24. undecaprenyl-diphosphatase (UDCPDP), EC 3.6.1.27
   H2O + Undecaprenyl diphosphate => H+ + phosphate + Undecaprenyl phosphate  (cytosol)
   Genes: Veillonella_sp_oral_taxon_158_str_F0412__.RAST.CDS.174

25. UDP-N-acetylglucosamine:undecaprenylphosphate N-acetylglucosamine -1-phosphate transferase (ACGAMT), EC 2.7.8.33
   UDP-N-acetyl-alpha-D-glucosamine(2-) + Undecaprenyl phosphate => UMP + Undecaprenyl diphospho N-acetyl-glucosamine  (cytosol)
   Genes: Veillonella_sp_oral_taxon_158_str_F0412__.RAST.CDS.225

26. phospho-N-acetylmuramoyl-pentapeptide-transferase (gamma-glutamate) (PAPPT2), EC 2.7.8.13
   UDP-N-acetylmuramoyl-L-alanyl-gamma-D-glutamyl-L-lysyl-D-alanyl-D-alanine + Undecaprenyl phosphate => Undecaprenyl-diphospho-N-acetylmuramoyl-L-alanyl-gamma-D-glutamyl-L-lysyl-D-alanyl-D-alanine + UMP  (cytosol)
   Genes: Veillonella_sp_oral_taxon_158_str_F0412__.RAST.CDS.1039

27. UDP-N-acetylglucosamine-N-acetylmuramyl-(pentapeptide)pyrophosphoryl-undecaprenol N-acetylglucosamine transferase (UAGPT2), EC 2.4.1.227
   Undecaprenyl-diphospho-N-acetylmuramoyl-L-alanyl-gamma-D-glutamyl-L-lysyl-D-alanyl-D-alanine + UDP-N-acetyl-alpha-D-glucosamine(2-) => H+ + Undecaprenyl-diphospho-N-acetylmuramoyl-(N-acetylglucosamine)-L-alanyl-gamma-D-glutamyl-L-lysyl-D-alanyl-D-alanine + UDP  (cytosol)
   Genes: Veillonella_sp_oral_taxon_158_str_F0412__.RAST.CDS.1037

28. Undecaprenyl diphosphate synthase (UDCPDPS), EC 2.5.1.31
   Farnesyl diphosphate + 8 Isopentenyl diphosphate => 8 Diphosphate + Undecaprenyl diphosphate  (cytosol)
   Genes: Veillonella_sp_oral_taxon_158_str_F0412__.RAST.CDS.1322

Genes: Veillonella_sp_oral_taxon_158_str_F0412__.RAST.CDS.225, Veillonella_sp_oral_taxon_158_str_F0412__.RAST.CDS.1365, Veillonella_sp_oral_taxon_158_str_F0412__.RAST.CDS.1948, Veillonella_sp_oral_taxon_158_str_F0412__.RAST.CDS.1291, Veillonella_sp_oral_taxon_158_str_F0412__.RAST.CDS.1039, Veillonella_sp_oral_taxon_158_str_F0412__.RAST.CDS.255, Veillonella_sp_oral_taxon_158_str_F0412__.RAST.CDS.1109, Veillonella_sp_oral_taxon_158_str_F0412__.RAST.CDS.724, Veillonella_sp_oral_taxon_158_str_F0412__.RAST.CDS.1041, Veillonella_sp_oral_taxon_158_str_F0412__.RAST.CDS.1037, Veillonella_sp_oral_taxon_158_str_F0412__.RAST.CDS.1038, Veillonella_sp_oral_taxon_158_str_F0412__.RAST.CDS.1036, Veillonella_sp_oral_taxon_158_str_F0412__.RAST.CDS.1667, Veillonella_sp_oral_taxon_158_str_F0412__.RAST.CDS.174, Veillonella_sp_oral_taxon_158_str_F0412__.RAST.CDS.1322